Pathway: Vancomycin resistance - Chlamydia pneumoniae LPCoLN
KEGG pathway clp01502
Organism: Chlamydia pneumoniae LPCoLN (Prokaryotes > Bacteria > Chlamydiota > Chlamydia)
Projected from a reference pathway through KEGG orthologs, so not all of it need apply to this organism.
Only part of this genome's gene assignments is listed here.
Class: Human Diseases > Drug resistance: antimicrobial

Vancomycin (VCM) is a glycopeptide antibiotic agent that inhibits the synthesis of peptidolgycan in the production of bacterial cell walls. It is active in most Gram-positive bacteria and acts by binding to the D-Ala-D-Ala C-terminus of pentapeptide, thus blocking the addition of subunits to the peptidoglycan backbone. The resistance to VCM was first described among enterococci in the late 1980s in Europe. Subsequently, vancomycin-resistant enteococci (VRE) have been observed in many countries. The genes encoding resistance are carried on plasmids that can tranfer themselves from cell to cell and on tranponsons that can jump from plamids to the chromosome. Up to now, at least six resistance operon types are characterized, namely VanA, VanB, VanC, VanD, VanE and VanG. The VanA and VanB operons are detected on plasmids or in the chromosome, whereas the rest are found in the chromosome. In addition, Streptomyces, which is non-pathogenic, non-glycopeptide-producing actinomycete, also shows high-level resistance to VCM. In Streptomyces, novel genes (vanK and vanJ) are characterized with no counterparts found in the resistance clusters of pathogenic bacteria. The expression of vancomycin resistance pathway is induced by the VanS-VanR two component system, and D-Ala-D-Lac or D-Ala-D-Ser dipsipeptides are formed in place of D-Ala-D-Ala dipeptide. Thus, VCM cannot bind to pentadepsipeptide[D-Lac] or pentadepsipeptide[D-Ser]. The D-Ala-D-Lac variation shows high levels of resistance to VCM, especially in VanA type, wheras the D-Ala-D-Ser variation shows low levels of resistance. The modified pepidoglycan can interact with cross-linking enzymes (PBPs), thus cell wall is successfully formed.

Genes:
- mraY (CPK_ORF00312): phospho-N-acetylmuramoyl-pentapeptide-transferase [K01000; EC 2.7.8.13]
- CPK_ORF00317: UDP-N-acetylmuramate--alanine ligase/D-alanine--D-alanine ligase [K01921; EC 6.3.2.4]
- murF (CPK_ORF00311): UDP-N-acetylmuramoyl-tripeptide--D-alanyl-D-alanine ligase [K01929; EC 6.3.2.10]
- murG (CPK_ORF00316): undecaprenyldiphospho-muramoylpentapeptide beta-N-acetylglucosaminyltransferase [K02563; EC 2.4.1.227]
